Propanoate metabolism in Staphylococcus epidermidis AU12 03
Subsystem of AGORA2 Staphylococcus epidermidis AU12 03, a genome-scale metabolic model of Staphylococcus epidermidis AU12 03, version 2.01. It holds 10 reactions and 17 genes.

reaction | equation | compartment | EC | gene rule | PMID
2HBO: 2-Hydroxybutyrate:NAD+ Oxidoreductase | 2-Hydroxybutyrate + NAD+ <=> 2-Oxobutanoate + H+ + NADH | cytosol | 1.1.1.27 | EQW00_RS01975 [WP_001830650.1] or B440_RS03475 | -
OBTFL: 2-Oxobutanoate formate lyase | 2-Oxobutanoate + CoA => Formate + Propanoyl-CoA | cytosol | 2.3.1.54 | B440_RS02655 | -
PTA2: Phosphate acetyltransferase | phosphate + Propanoyl-CoA => CoA + Propanoyl phosphate | cytosol | 2.3.1.8 | B440_RS05635 or pta [WP_001832032.1] | -
PPAKr: Propionate kinase | ADP + Propanoyl phosphate <=> ATP + Propionate | cytosol | 2.7.2.1 | EQW00_RS05755 [WP_001830869.1] or B440_RS10475 | -
PYRCT: S 2 Methyl 3 oxopropanoyl CoA pyruvate carboxyltransferase | (S)-methylmalonyl-CoA(5-) + Pyruvate <=> Oxaloacetate + Propanoyl-CoA | cytosol | - | EQW00_RS08240 [WP_001830068.1] or B440_RS08115 | -
MALCOAPYRCT: Malonyl CoA pyruvate carboxytransferase | Malonyl-CoA + Pyruvate <=> Acetyl-CoA + Oxaloacetate | cytosol | - | EQW00_RS08240 [WP_001830068.1] or B440_RS08115 | -
AACOAT: Acetoacetyl Coenzyme A:Acetate Coa-Transferase | Acetoacetate + ATP + CoA => Acetoacetyl-CoA + AMP + Diphosphate | cytosol | 6.2.1.16 | (B440_RS02800 or B440_RS05565 or EQW00_RS10915 [WP_002438725.1]) and unknown gene | -
BFAPT: ATP:branched-chain-fatty-acid 1-phosphotransferase | ATP + H+ + Isobutyrate, 2-Methylpropanoate <=> 2-Methylpropanoyl phosphate + ADP | cytosol | - | WP_002456198.1 or WP_002439622.1 | -
MMCOAH: (S)-Methylmalonyl-CoA hydrolase | H2O + (S)-methylmalonyl-CoA(5-) <=> Methylmalonate + CoA + H+ | cytosol | - | B440_RS01195 | -
MMSAD5: 3-Oxopropanoate:NADP+ oxidoreductase (decarboxylating, CoA-acetylating) | CoA + 3-oxopropanoate + NADP+ <=> H+ + Malonyl-CoA + NADPH | cytosol | - | WP_002439689.1 or B440_RS09050 | -